Pathway: Fatty acid degradation - Planctomyces sp. SH-PL14
KEGG pathway pls00071
Organism: Planctomyces sp. SH-PL14 (Prokaryotes > Bacteria > Planctomycetota > Planctomyces)
Genes are placed on KEGG's reference pathway by orthology. The organism may not use every step.
Class: Metabolism > Lipid metabolism

beta-Oxidation (module M00087, partly present):
1) Palmitoyl-CoA => trans-Hexadec-2-enoyl-CoA. Reaction R01279. No gene is listed for this step.
2) trans-Hexadec-2-enoyl-CoA <=> (S)-3-Hydroxyhexadecanoyl-CoA. (S)-3-Hydroxyhexadecanoyl-CoA <=> trans-Hexadec-2-enoyl-CoA + H2O (R04738, EC 4.2.1.17). Catalysed by 3-hydroxyacyl-CoA dehydrogenase / enoyl-CoA hydratase / 3-hydroxybutyryl-CoA epimerase: fadJ (VT03_18970).
3) (S)-3-Hydroxyhexadecanoyl-CoA <=> 3-Oxopalmitoyl-CoA. (S)-3-Hydroxyhexadecanoyl-CoA + NAD+ <=> 3-Oxopalmitoyl-CoA + NADH + H+ (R04737, EC 1.1.1.35). Catalysed by 3-hydroxyacyl-CoA dehydrogenase / enoyl-CoA hydratase / 3-hydroxybutyryl-CoA epimerase: fadJ.
4) 3-Oxopalmitoyl-CoA <=> Tetradecanoyl-CoA + Acetyl-CoA. Tetradecanoyl-CoA + Acetyl-CoA <=> CoA + 3-Oxopalmitoyl-CoA (R03991, EC 2.3.1.16). Catalysed by acetyl-CoA acyltransferase: thlA_2 (VT03_18965).
5) Tetradecanoyl-CoA => trans-Tetradec-2-enoyl-CoA. Reaction R03990. No gene is listed for this step.
6) trans-Tetradec-2-enoyl-CoA <=> (S)-3-Hydroxytetradecanoyl-CoA. (S)-3-Hydroxytetradecanoyl-CoA <=> trans-Tetradec-2-enoyl-CoA + H2O (R04740, EC 4.2.1.17). Catalysed by 3-hydroxyacyl-CoA dehydrogenase / enoyl-CoA hydratase / 3-hydroxybutyryl-CoA epimerase: fadJ.
7) (S)-3-Hydroxytetradecanoyl-CoA <=> 3-Oxotetradecanoyl-CoA. (S)-3-Hydroxytetradecanoyl-CoA + NAD+ <=> 3-Oxotetradecanoyl-CoA + NADH (R04739, EC 1.1.1.35). Catalysed by 3-hydroxyacyl-CoA dehydrogenase / enoyl-CoA hydratase / 3-hydroxybutyryl-CoA epimerase: fadJ.
8) 3-Oxotetradecanoyl-CoA <=> Lauroyl-CoA + Acetyl-CoA. Lauroyl-CoA + Acetyl-CoA <=> CoA + 3-Oxotetradecanoyl-CoA (R03858, EC 2.3.1.16). Catalysed by acetyl-CoA acyltransferase: thlA_2.
9) Lauroyl-CoA => 2-trans-Dodecenoyl-CoA. Reaction R03857. No gene is listed for this step.
10) 2-trans-Dodecenoyl-CoA <=> (S)-3-Hydroxydodecanoyl-CoA. (S)-3-Hydroxydodecanoyl-CoA <=> 2-trans-Dodecenoyl-CoA + H2O (R04170, EC 4.2.1.17). Catalysed by 3-hydroxyacyl-CoA dehydrogenase / enoyl-CoA hydratase / 3-hydroxybutyryl-CoA epimerase: fadJ.
11) (S)-3-Hydroxydodecanoyl-CoA <=> 3-Oxododecanoyl-CoA. (S)-3-Hydroxydodecanoyl-CoA + NAD+ <=> 3-Oxododecanoyl-CoA + NADH + H+ (R04741, EC 1.1.1.35). Catalysed by 3-hydroxyacyl-CoA dehydrogenase / enoyl-CoA hydratase / 3-hydroxybutyryl-CoA epimerase: fadJ.
12) 3-Oxododecanoyl-CoA <=> Decanoyl-CoA + Acetyl-CoA. Decanoyl-CoA + Acetyl-CoA <=> CoA + 3-Oxododecanoyl-CoA (R04742, EC 2.3.1.16). Catalysed by acetyl-CoA acyltransferase: thlA_2.
13) Decanoyl-CoA => trans-Dec-2-enoyl-CoA. Reaction R04754. No gene is listed for this step.
14) trans-Dec-2-enoyl-CoA <=> (S)-Hydroxydecanoyl-CoA. (S)-Hydroxydecanoyl-CoA <=> trans-Dec-2-enoyl-CoA + H2O (R04744, EC 4.2.1.17). Catalysed by 3-hydroxyacyl-CoA dehydrogenase / enoyl-CoA hydratase / 3-hydroxybutyryl-CoA epimerase: fadJ.
15) (S)-Hydroxydecanoyl-CoA <=> 3-Oxodecanoyl-CoA. Reaction R04743. No gene is listed for this step.
16) 3-Oxodecanoyl-CoA <=> Octanoyl-CoA + Acetyl-CoA. Octanoyl-CoA + Acetyl-CoA <=> CoA + 3-Oxodecanoyl-CoA (R03778, EC 2.3.1.16). Catalysed by acetyl-CoA acyltransferase: thlA_2.
17) Octanoyl-CoA => trans-Oct-2-enoyl-CoA. Reaction R03777. No gene is listed for this step.
18) trans-Oct-2-enoyl-CoA <=> (S)-3-Hydroxyoctanoyl-CoA. (S)-3-Hydroxyoctanoyl-CoA <=> trans-Oct-2-enoyl-CoA + H2O (R04746, EC 4.2.1.17). Catalysed by 3-hydroxyacyl-CoA dehydrogenase / enoyl-CoA hydratase / 3-hydroxybutyryl-CoA epimerase: fadJ.
19) (S)-3-Hydroxyoctanoyl-CoA <=> 3-Oxooctanoyl-CoA. (S)-3-Hydroxyoctanoyl-CoA + NAD+ <=> 3-Oxooctanoyl-CoA + NADH + H+ (R04745, EC 1.1.1.35). Catalysed by 3-hydroxyacyl-CoA dehydrogenase / enoyl-CoA hydratase / 3-hydroxybutyryl-CoA epimerase: fadJ.
20) 3-Oxooctanoyl-CoA <=> Hexanoyl-CoA + Acetyl-CoA. Hexanoyl-CoA + Acetyl-CoA <=> CoA + 3-Oxooctanoyl-CoA (R04747, EC 2.3.1.16). Catalysed by acetyl-CoA acyltransferase: thlA_2.
21) Hexanoyl-CoA => trans-Hex-2-enoyl-CoA. Reaction R04751. No gene is listed for this step.
22) trans-Hex-2-enoyl-CoA <=> (S)-Hydroxyhexanoyl-CoA. (S)-Hydroxyhexanoyl-CoA <=> trans-Hex-2-enoyl-CoA + H2O (R04749, EC 4.2.1.17). Catalysed by 3-hydroxyacyl-CoA dehydrogenase / enoyl-CoA hydratase / 3-hydroxybutyryl-CoA epimerase: fadJ.
23) (S)-Hydroxyhexanoyl-CoA <=> 3-Oxohexanoyl-CoA. (S)-Hydroxyhexanoyl-CoA + NAD+ <=> 3-Oxohexanoyl-CoA + NADH + H+ (R04748, EC 1.1.1.35). Catalysed by 3-hydroxyacyl-CoA dehydrogenase / enoyl-CoA hydratase / 3-hydroxybutyryl-CoA epimerase: fadJ.
24) 3-Oxohexanoyl-CoA <=> Butanoyl-CoA + Acetyl-CoA. Acetyl-CoA + Butanoyl-CoA <=> CoA + 3-Oxohexanoyl-CoA (R01177, EC 2.3.1.16, 2.3.1.9). Catalysed by acetyl-CoA C-acetyltransferase: thlA_3 (VT03_18980), thlA_1 (VT03_13730); acetyl-CoA acyltransferase: thlA_2.
25) Butanoyl-CoA => Crotonoyl-CoA. Reaction R01175. No gene is listed for this step.
26) Crotonoyl-CoA <=> (S)-3-Hydroxybutanoyl-CoA. (S)-3-Hydroxybutanoyl-CoA <=> Crotonoyl-CoA + H2O (R03026, EC 4.2.1.17). Catalysed by 3-hydroxyacyl-CoA dehydrogenase / enoyl-CoA hydratase / 3-hydroxybutyryl-CoA epimerase: fadJ.
27) (S)-3-Hydroxybutanoyl-CoA <=> Acetoacetyl-CoA. (S)-3-Hydroxybutanoyl-CoA + NAD+ <=> Acetoacetyl-CoA + NADH + H+ (R01975, EC 1.1.1.35). Catalysed by 3-hydroxyacyl-CoA dehydrogenase / enoyl-CoA hydratase / 3-hydroxybutyryl-CoA epimerase: fadJ.
28) Acetoacetyl-CoA <=> Acetyl-CoA. 2 Acetyl-CoA <=> CoA + Acetoacetyl-CoA (R00238, EC 2.3.1.16, 2.3.1.9). Catalysed by acetyl-CoA C-acetyltransferase: thlA_3, thlA_1; acetyl-CoA acyltransferase: thlA_2.

Further reactions:
  Hexadecanoic acid <=> Palmitoyl-CoA. ATP + Hexadecanoic acid + CoA <=> AMP + Palmitoyl-CoA + Diphosphate (R01280, EC 6.2.1.3). Catalysed by long-chain-fatty-acid---CoA ligase: lcfB_3 (VT03_18960).
  (S)-3-Hydroxybutanoyl-CoA <=> (R)-3-Hydroxybutanoyl-CoA (R03276, EC 5.1.2.3). Catalysed by 3-hydroxyacyl-CoA dehydrogenase / enoyl-CoA hydratase / 3-hydroxybutyryl-CoA epimerase: fadJ.
  Acyl-carrier protein + Long-chain fatty acid <=> Long-chain acyl-[acyl-carrier protein]. ATP + Long-chain fatty acid + Acyl-carrier protein <=> AMP + Diphosphate + Long-chain acyl-[acyl-carrier protein] (R01406, EC 6.2.1.20). Catalysed by acyl-[acyl-carrier-protein]-phospholipid O-acyltransferase / long-chain-fatty-acid--[acyl-carrier-protein] ligase: aas (VT03_07200).
  Primary alcohol <=> Aldehyde. Primary alcohol + NAD+ <=> Aldehyde + NADH + H+ (R00623, EC 1.1.1.1). Catalysed by alcohol dehydrogenase, propanol-preferring: adh_2 (VT03_20820).
  Aldehyde <=> Fatty acid. Aldehyde + NAD+ + H2O <=> Fatty acid + NADH + H+ (R00631, EC 1.2.1.3). Catalysed by aldehyde dehydrogenase (NAD+): gbsA (VT03_04155), puuC (VT03_07540).

Modules complete in this genome:
  beta-Oxidation, acyl-CoA synthesis (M00086)
